One subsystem of Limosilactobacillus_frumenti_MAG_01_testmultiplegenomes (TheMEMOLab/SalmonMicrobialGenomeAtlas_SMGA), a genome-scale metabolic model of Limosilactobacillus frumenti: 3 reactions and 4 genes.

1. glutamate racemase, EC 5.1.1.3
   D-Glutamate <=> L-glutamate  (cytosol)
   Genes: Limosilactobacillus_frumenti_MAG_01__testmultiplegenomes.RAST.CDS.851

2. Glutamine Synthetase, EC 6.3.1.2
   ATP + L-glutamate + Ammonium => ADP + L-glutamine + proton + hydrogenphosphate  (cytosol)
   Genes: Limosilactobacillus_frumenti_MAG_01__testmultiplegenomes.RAST.CDS.673

3. glutaminase, EC 1.4.1.13, 1.4.7.1, 3.5.1.2
   L-glutamine + Water => L-glutamate + Ammonium  (cytosol)
   Genes: Limosilactobacillus_frumenti_MAG_01__testmultiplegenomes.RAST.CDS.1227 or Limosilactobacillus_frumenti_MAG_01__testmultiplegenomes.RAST.CDS.1226

Genes: Limosilactobacillus_frumenti_MAG_01__testmultiplegenomes.RAST.CDS.673, Limosilactobacillus_frumenti_MAG_01__testmultiplegenomes.RAST.CDS.1227, Limosilactobacillus_frumenti_MAG_01__testmultiplegenomes.RAST.CDS.1226, Limosilactobacillus_frumenti_MAG_01__testmultiplegenomes.RAST.CDS.851

Subsystem: Glutamate metabolism